Pyruvate metabolism in Ralstonia pseudosolanacearum GMI1000
Subsystem of Ralstonia solanacearum GMI1000 (ModelSEED/ProjectNotebooks), a genome-scale metabolic model of Ralstonia pseudosolanacearum GMI1000. It holds 10 reactions and 12 genes.
The model file names no subsystems; reactions are grouped by the subsystem or pathway that their identifiers have in BiGG, VMH, KEGG or MetaCyc, so a group may be only a fragment of its pathway.

1. L-Malate glyoxylate-lyase (CoA-acetylating) (rxn00330), EC 2.3.3.9, 4.1.3.2
   Acetyl-CoA + H2O + Glyoxalate → CoA + H+ + L-Malate  (cytosol)
   Genes: peg_1363

2. (S)-Malate:(acceptor) oxidoreductase (rxn00935), EC 1.1.5.4
   FAD + L-Malate ⇌ Oxaloacetate + FADH2  (cytosol)
   Genes: peg_4254

3. Orthophosphate:oxaloacetate carboxyl-lyase (phosphorylating) (rxn00251), EC 4.1.1.31
   Phosphate + 2 H+ + Oxaloacetate ⇌ CO2 + Phosphoenolpyruvate + H2O  (cytosol)
   Genes: peg_2358

4. (S)-Malate:NADP+ oxidoreductase(oxaloacetate-decarboxylating) (rxn00161), EC 1.1.1.40
   L-Malate + NADP → CO2 + NADPH + Pyruvate  (cytosol)
   Genes: peg_2123 or peg_2767

5. (R)-Lactate:NAD+ oxidoreductase (rxn00500), EC 1.1.1.28
   NAD + D-Lactate ⇌ NADH + H+ + Pyruvate  (cytosol)
   Genes: peg_3131

6. ATP:pyruvate,water phosphotransferase (rxn00147), EC 2.7.9.2
   ATP + Pyruvate + H2O → Phosphate + H+ + Phosphoenolpyruvate + AMP  (cytosol)
   Genes: peg_1421

7. (R)-S-Lactoylglutathione methylglyoxal-lyase (isomerizing) (rxn01834), EC 4.4.1.5
   (R)-S-Lactoylglutathione ⇌ GSH + 2-Oxopropanal  (cytosol)
   Genes: peg_520

8. S-(2-Hydroxyacyl)glutathione hydrolase (rxn01274), EC 3.1.2.6
   (R)-S-Lactoylglutathione + H2O → GSH + H+ + D-Lactate  (cytosol)
   Genes: peg_1515

9. (S)-lactaldehyde:NAD+ oxidoreductase (rxn01053), EC 1.2.1.-, 1.2.1.21, 1.2.1.22
   NAD + L-Lactaldehyde + H2O ⇌ L-Lactate + NADH + 2 H+  (cytosol)
   Genes: peg_5029 or peg_161

10. Acetyl phosphate phosphohydrolase (rxn00227), EC 3.6.1.7
   Acetylphosphate + H2O → Phosphate + 2 H+ + Acetate  (cytosol)
   Genes: peg_3368